Transport, Outer Membrane Porin in an organism or community that the file does not name
Subsystem of bin_7_unicycler (gzampieri/coco_paper), a genome-scale metabolic model of an organism or community that the file does not name. It holds 61 reactions and 1 gene.
The model file names no subsystems; reactions are grouped by the subsystem or pathway that their identifiers have in BiGG, VMH, KEGG or MetaCyc, so a group may be only a fragment of its pathway.

1. LalaDgluMdapDala (pentapeptide) transport via diffusion (extracellular to periplasm)
   L-alanine-D-glutamate-meso-2,6-diaminoheptanedioate-D-alanine [extracellular space] <=> L-alanine-D-glutamate-meso-2,6-diaminoheptanedioate-D-alanine [periplasm]

2. N-Acetyl-D-glucosamine transport via diffusion (extracellular to periplasm)
   N-Acetyl-D-glucosamine [extracellular space] <=> N-Acetyl-D-glucosamine [periplasm]

3. N-acetyl-D-mannosamine transport via diffusion (extracellular to periplasm)
   N-Acetyl-D-mannosamine [extracellular space] <=> N-Acetyl-D-mannosamine [periplasm]

4. Acetate transport via diffusion (extracellular to periplasm)
   Acetate [extracellular space] <=> Acetate [periplasm]
   Genes: bin_7_unicycler__1_250

5. Adenine transport via diffusion (extracellular to periplasm)
   Adenine [extracellular space] <=> Adenine [periplasm]

6. Arbutin transport via diffusion (extracellular to periplasm)
   Arbutin [extracellular space] => Arbutin [periplasm]

7. L-arginine transport via diffusion (extracellular to periplasm)
   L-Arginine [extracellular space] <=> L-Arginine [periplasm]

8. Butyrate transport via diffusion (extracellular to periplasm)
   Butyrate (n-C4:0) [extracellular space] <=> Butyrate (n-C4:0) [periplasm]
   Genes: bin_7_unicycler__1_250

9. Calcium (Ca+2) transport via diffusion (extracellular to periplasm), EC 3.6.3.8
   Calcium [extracellular space] <=> Calcium [periplasm]
   Genes: bin_7_unicycler__1_250

10. Cadmium (Cd+2) transport via diffusion (extracellular to periplasm)
   Cadmium [extracellular space] <=> Cadmium [periplasm]
   Genes: bin_7_unicycler__1_250

11. L-Cysteinylglycine transport via diffusion (extracellular to periplasm)
   Cys-Gly [extracellular space] <=> Cys-Gly [periplasm]

12. Chitobiose transport via diffusion (extracellular to periplasm)
   N,N'-diacetylchitobiose [extracellular space] <=> N,N'-diacetylchitobiose [periplasm]

13. Chloride (Cl-1) transport via diffusion (extracellular to periplasm)
   Chloride [extracellular space] <=> Chloride [periplasm]
   Genes: bin_7_unicycler__1_250

14. CO2 transport via diffusion (extracellular to periplasm)
   CO2 [extracellular space] <=> CO2 [periplasm]
   Genes: bin_7_unicycler__1_250

15. Cobalt (Co+2) transport via diffusion (extracellular to periplasm)
   Co2+ [extracellular space] <=> Co2+ [periplasm]
   Genes: bin_7_unicycler__1_250

16. Copper (Cu+2) transport via diffusion (extracellular to periplasm)
   Cu2+ [extracellular space] <=> Cu2+ [periplasm]
   Genes: bin_7_unicycler__1_250

17. L-cysteine transport via diffusion (extracellular to periplasm)
   L-Cysteine [extracellular space] <=> L-Cysteine [periplasm]

18. Ethanol transport via diffusion (extracellular to periplasm)
   Ethanol [extracellular space] <=> Ethanol [periplasm]
   Genes: bin_7_unicycler__1_250

19. Formaldehyde transport via diffusion (extracellular to periplasm)
   Formaldehyde [extracellular space] <=> Formaldehyde [periplasm]

20. Iron (II) transport via diffusion (extracellular to periplasm)
   Fe2+ [extracellular space] <=> Fe2+ [periplasm]
   Genes: bin_7_unicycler__1_250

21. Iron (III) transport via diffusion (extracellular to periplasm)
   Fe3+ [extracellular space] <=> Fe3+ [periplasm]
   Genes: bin_7_unicycler__1_250

22. Formate transport via diffusion (extracellular to periplasm)
   Formate [extracellular space] <=> Formate [periplasm]
   Genes: bin_7_unicycler__1_250

23. D-fructose transport via diffusion (extracellular to periplasm)
   D-Fructose [extracellular space] <=> D-Fructose [periplasm]

24. Glycerophoglycerol transport via diffusion (extracellular to periplasm)
   Glycerophosphoglycerol [extracellular space] <=> Glycerophosphoglycerol [periplasm]

25. D-glucosamine transport via diffusion (extracellular to periplasm)
   D-Glucosamine [extracellular space] <=> D-Glucosamine [periplasm]

26. D-glucuronat transport via diffusion (extracellular to periplasm)
   D-Glucuronate [extracellular space] <=> D-Glucuronate [periplasm]
   Genes: bin_7_unicycler__1_250

27. Glycerol transport via diffusion (extracellular to periplasm)
   Glycerol [extracellular space] <=> Glycerol [periplasm]
   Genes: bin_7_unicycler__1_250

28. H2O transport via diffusion (extracellular to periplasm)
   H2O [extracellular space] <=> H2O [periplasm]
   Genes: bin_7_unicycler__1_250 (can also be spontaneous)

29. H2s transport via diffusion (extracellular to periplasm)
   Hydrogen sulfide [extracellular space] <=> Hydrogen sulfide [periplasm]

30. Hydrogen transport via diffusion (extracellular to periplasm)
   H2 [extracellular space] <=> H2 [periplasm]
   Genes: bin_7_unicycler__1_250

31. Mercury (Hg+2) transport via diffusion (extracellular to periplasm)
   Hg2+ [extracellular space] <=> Hg2+ [periplasm]

32. L-histidine transport via diffusion (extracellular to periplasm)
   L-Histidine [extracellular space] <=> L-Histidine [periplasm]

33. Proton transport via diffusion (extracellular to periplasm)
   H+ [extracellular space] <=> H+ [periplasm]
   Genes: bin_7_unicycler__1_250

34. Hypoxanthine transport via diffusion (extracellular to periplasm)
   Hypoxanthine [extracellular space] <=> Hypoxanthine [periplasm]
   Genes: bin_7_unicycler__1_250

35. L-isoleucine transport via diffusion (extracellular to periplasm)
   L-Isoleucine [extracellular space] <=> L-Isoleucine [periplasm]
   Genes: bin_7_unicycler__1_250

36. Indole transport via diffusion (extracellular to periplasm)
   Indole [extracellular space] <=> Indole [periplasm]

37. Potassium transport via diffusion (extracellular to periplasm)
   Potassium [extracellular space] <=> Potassium [periplasm]
   Genes: bin_7_unicycler__1_250

38. L-leucine transport via diffusion (extracellular to periplasm)
   L-Leucine [extracellular space] <=> L-Leucine [periplasm]
   Genes: bin_7_unicycler__1_250

39. L-lysine transport via diffusion (extracellular to periplasm)
   L-Lysine [extracellular space] <=> L-Lysine [periplasm]
   Genes: bin_7_unicycler__1_250

40. Methanol transport via diffusion (extracellular to periplasm)
   Methanol [extracellular space] <=> Methanol [periplasm]
   Genes: bin_7_unicycler__1_250

41. Magnesium (Mg+2) transport via diffusion (extracellular to periplasm)
   Magnesium [extracellular space] <=> Magnesium [periplasm]
   Genes: bin_7_unicycler__1_250

42. Mannitol transport via diffusion (extracellular to periplasm)
   D-Mannitol [extracellular space] <=> D-Mannitol [periplasm]

43. Manganese (Mn+2) transport via diffusion (extracellular to periplasm)
   Mn2+ [extracellular space] <=> Mn2+ [periplasm]
   Genes: bin_7_unicycler__1_250

44. Sodium transport via diffusion (extracellular to periplasm)
   Sodium [extracellular space] <=> Sodium [periplasm]
   Genes: bin_7_unicycler__1_250

45. Ammonia transport via diffusion (extracellular to periplasm)
   Ammonium [extracellular space] <=> Ammonium [periplasm]
   Genes: bin_7_unicycler__1_250 (can also be spontaneous)

46. Nickel transport via diffusion (extracellular to periplasm)
   Nickel [extracellular space] <=> Nickel [periplasm]
   Genes: bin_7_unicycler__1_250

47. Nitrite transport via diffusion (extracellular to periplasm)
   Nitrite [extracellular space] <=> Nitrite [periplasm]
   Genes: bin_7_unicycler__1_250

48. Nitrate transport via diffusion (extracellular to periplasm)
   Nitrate [extracellular space] <=> Nitrate [periplasm]
   Genes: bin_7_unicycler__1_250

49. Ornithine transport via diffusion (extracellular to periplasm)
   Ornithine [extracellular space] <=> Ornithine [periplasm]

50. Phosphate transport via diffusion (extracellular to periplasm)
   Phosphate [extracellular space] <=> Phosphate [periplasm]
   Genes: bin_7_unicycler__1_250

51. Propionate transport via diffusion
   Propionate (n-C3:0) [extracellular space] <=> Propionate (n-C3:0) [periplasm]
   Genes: bin_7_unicycler__1_250

52. Putrescine transport via diffusion (extracellular to periplasm)
   Putrescine [extracellular space] <=> Putrescine [periplasm]

53. Pyruvate transport via diffusion (extracellular to periplasm)
   Pyruvate [extracellular space] <=> Pyruvate [periplasm]
   Genes: bin_7_unicycler__1_250

54. Ribose transport via diffusion (extracellular to periplasm)
   D-Ribose [extracellular space] <=> D-Ribose [periplasm]

55. Sulfite transport via diffusion (extracellular to periplasm)
   Sulfite [extracellular space] <=> Sulfite [periplasm]
   Genes: bin_7_unicycler__1_250

56. Sulfate transport via diffusion (extracellular to periplasm)
   Sulfate [extracellular space] <=> Sulfate [periplasm]
   Genes: bin_7_unicycler__1_250

57. L-threonine transport via diffusion (extracellular to periplasm)
   L-Threonine [extracellular space] <=> L-Threonine [periplasm]

58. Trehalose transport via diffusion (extracellular to periplasm)
   Trehalose [extracellular space] <=> Trehalose [periplasm]

59. Thiosulfate transport via diffusion (extracellular to periplasm)
   Thiosulfate [extracellular space] <=> Thiosulfate [periplasm]
   Genes: bin_7_unicycler__1_250

60. L-valine transport via diffusion (extracellular to periplasm)
   L-Valine [extracellular space] <=> L-Valine [periplasm]
   Genes: bin_7_unicycler__1_250

61. Zinc (Zn+2) transport via diffusion (extracellular to periplasm)
   Zinc [extracellular space] <=> Zinc [periplasm]
   Genes: bin_7_unicycler__1_250